# Cardiolipin Biosynthesis CL(12:0/18:1(9Z)/18:1(9Z)/24:0) (PW008016)

Organism: Saccharomyces cerevisiae S288C
Source: YMDB

## Proteins
Probable 1-acyl-sn-glycerol-3-phosphate acyltransferase (SLC1, YDL052C, P33333); Glycerol-3-phosphate O-acyltransferase 1 (GPT1, YBL011W, P32784); Glycerol-3-phosphate O-acyltransferase 2 (GPT2, YKR067W, P36148); Lysophospholipid acyltransferase (ALE1, YOR175C, Q08548); CDP-diacylglycerol--glycerol-3-phosphate 3-phosphatidyltransferase (PGS1, YCL004W, P25578); Phosphatidate cytidylyltransferase (CDS1, YBR029C, P38221); Cardiolipin synthase (CRD1, YDL142C, Q07560); Lipase 5 (TGL5, YOR081C, Q12043); Lipase 4 (TGL4, YKR089C, P36165); Phosphatidylglycerophosphatase GEP4, mitochondrial (GEP4, YHR100C, P38812); Taz1p (N1NWI7); Cld1p (N1P9W4); Mitochondrial distribution and morphology protein 35 (MDM35, YKL053C-A, O60200); Mitochondrial distribution and morphology protein 10 (MDM10, YAL010C, P18409); Maintenance of mitochondrial morphology protein 1 (MMM1, YLL006W, P41800); Mitochondrial distribution and morphology protein 34 (MDM34, YGL219C, P53083); Phosphatidate cytidylyltransferase, mitochondrial (TAM41, YGR046W, P53230); Protein UPS1, mitochondrial (UPS1, YLR193C, Q05776); Lysophosphatidic acid:oleoyl-CoA acyltransferase 1 (LOA1, YPR139C, Q06508); Mitochondrial distribution and morphology protein 12 (MDM12, YOL009C, Q92328)

## Metabolites
Coenzyme A; Glycerol 3-phosphate; Pyrophosphate; LPA(16:0/0:0); Cytidine triphosphate; Palmityl-CoA; Dihydroxyacetone phosphate; Cytidine monophosphate; NADPH; NADP; hexadec-2-enoyl-CoA; palmitoyl-CoA; hydron; water; phosphate; PA(16:0/16:1(9Z)); CL(12:0/18:1(9Z)/18:1(9Z)/24:0); 1-MLCL(0:0/16:0/16:0/16:0); 2-MLCL(16:0/16:0/16:0/0:0); CDP-DG(12:0/18:1(9Z)); CDP-DG(18:1(9Z)/24:0); PA(12:0/18:1(9Z)); PGP(12:0/18:1(9Z)); PG(12:0/18:1(9Z)); Glycerone phosphate

## Reactions of these enzymes among the pathway's metabolites
1. PA(12:0/18:1(9Z)) + Hydrogen Ion + Cytidine triphosphate => Pyrophosphate + CDP-DG(12:0/18:1(9Z)); enzyme: Phosphatidate cytidylyltransferase (CDS1), Phosphatidate cytidylyltransferase, mitochondrial (TAM41)
2. CDP-DG(12:0/18:1(9Z)) + Glycerol 3-phosphate => PGP(12:0/18:1(9Z)) + Hydrogen Ion + Cytidine monophosphate; enzyme: CDP-diacylglycerol--glycerol-3-phosphate 3-phosphatidyltransferase (PGS1)
3. PGP(12:0/18:1(9Z)) + Water => Phosphate + PG(12:0/18:1(9Z)); enzyme: Phosphatidylglycerophosphatase GEP4, mitochondrial (GEP4)
4. PG(12:0/18:1(9Z)) + CDP-DG(18:1(9Z)/24:0) => Cytidine monophosphate + Hydrogen Ion + CL(12:0/18:1(9Z)/18:1(9Z)/24:0); enzyme: Cardiolipin synthase (CRD1)
5. CL(12:0/18:1(9Z)/18:1(9Z)/24:0) => 1-MLCL(0:0/16:0/16:0/16:0); enzyme: Cld1p (N1P9W4)
6. 2-MLCL(16:0/16:0/16:0/0:0) => CL(12:0/18:1(9Z)/18:1(9Z)/24:0); enzyme: Taz1p (N1NWI7)